One subsystem of 1236608.7 (emmamglass/Bacterial_Pathogens_GENRE_Database), a genome-scale metabolic model of Moraxella catarrhalis BBH18: 6 reactions and 8 genes.
The model file names no subsystems; reactions are grouped by the subsystem or pathway that their identifiers have in BiGG, VMH, KEGG or MetaCyc, so a group may be only a fragment of its pathway.
Gene identifiers with a prefix, such as dmy:X793_00770, appear to be sequence matches in KEGG and can belong to other species.

1. Monoacylglycerol Acylhydrolase, EC 3.1.1.23, 3.1.1.79
   Glyceride + H2O ⇌ Carboxylic acid + Glycerol + H+  (cytosol)
   Genes: dmy:X793_00770

2. Acyl-Coa:1,2-Diacyl-Sn-Glycerol O-Acyltransferase, EC 2.3.1.20
   Triglyceride + CoA ⇌ 1,2-Diacyl-sn-glycerol + Acyl-CoA  (cytosol)
   Genes: mct:MCR_1402

3. ATP:1,2-diacylglycerol 3-phosphotransferase, EC 2.7.1.107
   ATP + 1,2-Diacyl-sn-glycerol ⇌ ADP + H+ + 1,2-diacyl-sn-glycerol 3-phosphate  (cytosol)
   Genes: rbs:RHODOSMS8_01807

4. Acyl-Coa:1-Acyl-Sn-Glycerol-3-Phosphate 2-O-Acyltransferase, EC 2.3.1.51
   CoA + 2 H+ + 1,2-diacyl-sn-glycerol 3-phosphate ⇌ 1-Acyl-sn-glycerol 3-phosphate + Acyl-CoA  (cytosol)
   Genes: psel:GM415_12100 or slac:SKTS_33760

5. acyl-CoA:sn-glycerol-3-phosphate 1-O-acyltransferase, EC 2.3.1.15
   H+ + Glycerol-3-phosphate + Acyl-CoA ⇌ 1-Acyl-sn-glycerol 3-phosphate + CoA  (cytosol)
   Genes: nba:CUN60_11540 or mct:MCR_1810

6. D-Glyceraldehyde:Nad+ Oxidoreductase, EC 1.2.1.3
   H2O + NAD + D-Glyceraldehyde → NADH + 2 H+ + Glycerate  (cytosol)
   Genes: sld:T261_0279

Subsystem: Glycerolipid metabolism